# Fructose and mannose metabolism - Citrobacter sp. XT1-2-2
KEGG pathway cix00051
Organism: Citrobacter sp. XT1-2-2 (Prokaryotes > Bacteria > Enterobacteria > Citrobacter)
The steps and any description are KEGG's general ones. This genome's genes are matched to them by orthology.
Only part of this genome's gene assignments is listed here.
Class: Metabolism > Carbohydrate metabolism

GDP-Man biosynthesis, Fru-6P => GDP-Man (module M01000, complete in this genome)
1) D-Fructose 6-phosphate <=> D-Mannose 6-phosphate. D-Mannose 6-phosphate <=> D-Fructose 6-phosphate (R00772, EC 5.3.1.8). Catalysed by mannose-6-phosphate isomerase: manA (M4I31_12245).
2) D-Mannose 6-phosphate <=> D-Mannose 1-phosphate (R01818, EC 5.4.2.8). Catalysed by phosphomannomutase: cpsG (M4I31_08800), M4I31_08920.
3) D-Mannose 1-phosphate => GDP-mannose. GTP + D-Mannose 1-phosphate <=> Diphosphate + GDP-mannose (R00885, EC 2.7.7.13). Catalysed by mannose-1-phosphate guanylyltransferase: cpsB (M4I31_08795), M4I31_08915.

GDP-L-Fuc biosynthesis, GDP-Man => GDP-L-Fuc (module M01016, complete in this genome)
1) GDP-mannose => GDP-4-dehydro-6-deoxy-D-mannose. GDP-mannose <=> GDP-4-dehydro-6-deoxy-D-mannose + H2O (R00888, EC 4.2.1.47). Catalysed by GDPmannose 4,6-dehydratase: gmd (M4I31_08775).
2) GDP-4-dehydro-6-deoxy-D-mannose => GDP-L-fucose. GDP-L-fucose + NADP+ <=> GDP-4-dehydro-6-deoxy-D-mannose + NADPH + H+ (R05692, EC 1.1.1.271). Catalysed by GDP-L-fucose synthase: M4I31_08780.

Further reactions
D-Fructose => D-Fructose 6-phosphate. ATP + D-Fructose <=> ADP + D-Fructose 6-phosphate (R00760, EC 2.7.1.4). Catalysed by fructokinase: mak (M4I31_17990), M4I31_23385.
D-Fructose 6-phosphate => D-Fructose 1,6-bisphosphate. ATP + D-Fructose 6-phosphate <=> ADP + D-Fructose 1,6-bisphosphate (R00756, EC 2.7.1.11). Catalysed by 6-phosphofructokinase 1: pfkA (M4I31_22780); 6-phosphofructokinase 2: pfkB (M4I31_13245).
D-Fructose 1,6-bisphosphate => D-Fructose 6-phosphate. D-Fructose 1,6-bisphosphate + H2O <=> D-Fructose 6-phosphate + Orthophosphate (R00762, EC 3.1.3.11). Catalysed by fructose-1,6-bisphosphatase II: glpX (M4I31_22735); fructose-1,6-bisphosphatase I: fbp (M4I31_21170).
D-Fructose 1,6-bisphosphate <=> D-Glyceraldehyde 3-phosphate. D-Fructose 1,6-bisphosphate <=> Glycerone phosphate + D-Glyceraldehyde 3-phosphate (R01068, EC 4.1.2.13). Catalysed by fructose-bisphosphate aldolase, class II: M4I31_00440, M4I31_00445, fbaA (M4I31_04020), M4I31_21855; fructose-bisphosphate aldolase, class I: fbaB (M4I31_08485).
D-Glyceraldehyde 3-phosphate <=> Glycerone phosphate (R01015, EC 5.3.1.1). Catalysed by triosephosphate isomerase (TIM): tpiA (M4I31_22755).
D-Fructose 1-phosphate <=> Glycerone phosphate + D-Glyceraldehyde (R02568, EC 4.1.2.13). Catalysed by fructose-bisphosphate aldolase, class II: M4I31_00440, M4I31_00445, fbaA, M4I31_21855; fructose-bisphosphate aldolase, class I: fbaB.
D-Fructose 1-phosphate => D-Fructose 1,6-bisphosphate. ATP + D-Fructose 1-phosphate <=> ADP + D-Fructose 1,6-bisphosphate (R13203, EC 2.7.1.56). Catalysed by 1-phosphofructokinase: fruK (M4I31_08140).
D-Fructose => D-Fructose 1-phosphate. Protein N(pi)-phospho-L-histidine + D-Fructose <=> Protein histidine + D-Fructose 1-phosphate (R03232, EC 2.7.1.202). Catalysed by fructose PTS system EIIA component: M4I31_00425; fructose PTS system EIIB component: M4I31_00430; fructose PTS system EIIBC or EIIC component: M4I31_00435, fruA (M4I31_08145).
D-Mannose => D-Mannose 6-phosphate. Protein N(pi)-phospho-L-histidine + D-Mannose <=> Protein histidine + D-Mannose 6-phosphate (R02630, EC 2.7.1.191). Catalysed by mannose PTS system EIIA component: M4I31_20020; mannose PTS system EIIAB component: manX (M4I31_10095); mannose PTS system EIIC component: M4I31_10090.
L-Rhamnose <=> L-Rhamnulose (R02437, EC 5.3.1.14). Catalysed by L-rhamnose isomerase: rhaA (M4I31_23075).
L-Rhamnulose => L-Rhamnulose 1-phosphate. ATP + L-Rhamnulose <=> ADP + L-Rhamnulose 1-phosphate (R03014, EC 2.7.1.5). Catalysed by rhamnulokinase: rhaB (M4I31_23070).
L-Rhamnulose 1-phosphate => (S)-Lactaldehyde + Glycerone phosphate. L-Rhamnulose 1-phosphate <=> Glycerone phosphate + (S)-Lactaldehyde (R02263, EC 4.1.2.19). Catalysed by rhamnulose-1-phosphate aldolase: rhaD (M4I31_23080).
D-Sorbitol <=> D-Fructose. D-Sorbitol + NAD+ <=> D-Fructose + NADH + H+ (R00875, EC 1.1.1.14). Catalysed by L-iditol 2-dehydrogenase: M4I31_13495.
alpha-D-Glucose <=> D-Fructose (R00878, EC 5.3.1.5). Catalysed by xylose isomerase: xylA (M4I31_00875).
D-Sorbitol => Sorbitol 6-phosphate. Protein N(pi)-phospho-L-histidine + D-Sorbitol <=> Protein histidine + Sorbitol 6-phosphate (R05820, EC 2.7.1.198). Catalysed by glucitol/sorbitol PTS system EIIA component: srlB (M4I31_05290); glucitol/sorbitol PTS system EIIB component: M4I31_05295; glucitol/sorbitol PTS system EIIC component: srlA (M4I31_05300).
Sorbitol 6-phosphate <=> Sorbose 1-phosphate. Sorbitol 6-phosphate + NADP+ <=> Sorbose 1-phosphate + NADPH + H+ (R03234, EC 1.1.1.-). Catalysed by L-sorbose 1-phosphate reductase: sorE (M4I31_22200).
Sorbitol 6-phosphate <=> D-Fructose 6-phosphate. Sorbitol 6-phosphate + NAD+ <=> D-Fructose 6-phosphate + NADH + H+ (R07133, EC 1.1.1.140). Catalysed by sorbitol-6-phosphate 2-dehydrogenase: srlD (M4I31_05285), M4I31_22175.
L-Fucose <=> L-Fuculose (R03163, EC 5.3.1.25, 5.3.1.3). Catalysed by L-fucose/D-arabinose isomerase: fucI (M4I31_04665).
L-Fuculose => L-Fuculose 1-phosphate. ATP + L-Fuculose <=> ADP + L-Fuculose 1-phosphate (R03241, EC 2.7.1.51). Catalysed by L-fuculokinase: fucK (M4I31_04660).
L-Fuculose 1-phosphate => (S)-Lactaldehyde + Glycerone phosphate. L-Fuculose 1-phosphate <=> Glycerone phosphate + (S)-Lactaldehyde (R02262, EC 4.1.2.17). Catalysed by L-fuculose-phosphate aldolase: fucA (M4I31_04695).
L-Sorbose => Sorbose 1-phosphate. Protein N(pi)-phospho-L-histidine + L-Sorbose <=> Protein histidine + Sorbose 1-phosphate (R04076, EC 2.7.1.206). Catalysed by sorbose PTS system EIIA component: M4I31_22180; sorbose PTS system EIIB component: M4I31_22185.
alpha-L-Fucopyranose <=> beta-L-Fucopyranose (R10764, EC 5.1.3.29). Catalysed by L-fucose mutarotase: fucU (M4I31_04655).
D-Mannitol 1-phosphate <=> D-Fructose 6-phosphate. D-Mannitol 1-phosphate + NAD+ <=> D-Fructose 6-phosphate + NADH + H+ (R00758, EC 1.1.1.17). Catalysed by mannitol-1-phosphate 5-dehydrogenase: mtlD (M4I31_00725).
D-Mannitol 1-phosphate <=> Mannitol. D-Mannitol 1-phosphate + H2O <=> Mannitol + Orthophosphate (R02167, EC 3.1.3.22). Catalysed by mannitol-1-/sugar-/sorbitol-6-phosphatase: M4I31_07560; mannitol-1-/sugar-/sorbitol-6-/2-deoxyglucose-6-phosphatase: hxpB (M4I31_13260).
Mannitol => D-Mannitol 1-phosphate. Protein N(pi)-phospho-L-histidine + Mannitol <=> Protein histidine + D-Mannitol 1-phosphate (R02704, EC 2.7.1.197). Catalysed by mannitol PTS system EIICBA or EIICB component: mtlA (M4I31_00730).

Modules complete in this genome
GDP-L-Fuc biosynthesis, GDP-Man => GDP-L-Fuc (M01016)
GDP-Man biosynthesis, Fru-6P => GDP-Man (M01000)
